Citrate cycle (TCA cycle) in Bacteroides thetaiotaomicron (metagenomic species pangenome msp_0011)
Subsystem of Gut microbiome atlas model msp_0011, a genome-scale metabolic model of Bacteroides thetaiotaomicron (metagenomic species pangenome msp_0011). It holds 13 reactions.
The model file names no subsystems; reactions are grouped by the subsystem or pathway that their identifiers have in BiGG, VMH, KEGG or MetaCyc, so a group may be only a fragment of its pathway.

1. Oxalosuccinate:NADP+ oxidoreductase (decarboxylating), EC 1.1.1.42
   H+ + Oxalosuccinate => CO2 + 2-Oxoglutarate  (cytosol)

2. 2-oxoglutarate:ferredoxin oxidoreductase (decarboxylating), EC 1.2.7.3
   CoA + 2-Oxoglutarate + 2 Oxidizedferredoxin => CO2 + 2 H+ + Succinyl-CoA + 2 Reducedferredoxin  (cytosol)

3. Succinate:CoA ligase (ADP-forming), EC 6.2.1.4, 6.2.1.5
   ATP + CoA + Succinate <=> ADP + Phosphate + Succinyl-CoA  (cytosol)

4. succinyl-CoA:enzyme N6-(dihydrolipoyl)lysine S-succinyltransferase, EC 2.3.1.61
   Succinyl-CoA + Dihydrolipoamide <=> CoA + S-Succinyldihydrolipoamide  (cytosol)

5. (S)-malate:NAD+ oxidoreductase, EC 1.1.1.37
   NAD + L-Malate <=> NADH + Oxaloacetate + H+  (cytosol)

6. Pyruvate:carbon-dioxide ligase (ADP-forming), EC 6.4.1.1
   ATP + Pyruvate + H2CO3 <=> ADP + Phosphate + Oxaloacetate + H+  (cytosol)

7. Citrate oxaloacetate-lyase ((pro-3S)-CH2COO- -> acetyl-CoA), EC 2.3.3.1, 2.3.3.3, 4.1.3.7
   H2O + Acetyl-CoA + Oxaloacetate => CoA + H+ + Citrate  (cytosol)

8. citrate hydro-lyase, EC 4.2.1.3, 4.2.1.4
   Citrate <=> H2O + cis-Aconitate  (cytosol)

9. isocitrate hydro-lyase, EC 4.2.1.3
   Isocitrate <=> H2O + cis-Aconitate  (cytosol)

10. (S)-Malate hydro-lyase, EC 4.2.1.2
   L-Malate <=> H2O + Fumarate  (cytosol)

11. Succinate:ubiquinone oxidoreductase, EC 1.3.5.1
   Succinate + Q <=> Fumarate + QH2  (cytosol)

12. Isocitrate:NADP+ oxidoreductase (decarboxylating), EC 1.1.1.42
   NADPH + H+ + Oxalosuccinate => NADP + Isocitrate  (cytosol)

13. Isocitrate:NAD+ oxidoreductase (decarboxylating), EC 1.1.1.41, 1.1.1.286
   NAD + Isocitrate => NADH + CO2 + 2-Oxoglutarate  (cytosol)